A KEGG organism pathway
Organism: Chitinophaga sp. XS-30 (Prokaryotes > Bacteria > Bacteroidota > Chitinophaga)
Projected from a reference pathway through KEGG orthologs, so not all of it need apply to this organism.

Interactions and regulation (reference wiring, genes placed by orthology):
* Key: -> activation, -| inhibition, => induced expression, =| repressed expression, --- binding, -+- dissociation, ..> indirect effect, -/- lost interaction, ... state change.
* FW415_04705 [nagZ] -| FW415_09380 [blaI] group (FW415_09380 [blaI], FW415_10885 [blaI], FW415_13045 [blaI], FW415_23050 [blaI]) (indirect effect)
* FW415_09380 [blaI] group =| bla
* FW415_17165 [acrR] =| FW415_01705 [acrA] group (FW415_01705 [acrA], FW415_03900 [acrA], FW415_05865 [acrA], FW415_13285 [acrA], FW415_15345 [acrA], FW415_17160 [acrA], FW415_17175 [acrA], FW415_18280 [acrA]); FW415_01710 [acrB] group (FW415_01710 [acrB], FW415_03895 [acrB], FW415_05860 [acrB], FW415_13290 [acrB], FW415_15350 [acrB], FW415_17155 [acrB], FW415_17180 [acrB], FW415_18285 [acrB]); FW415_13295 [oprM]/FW415_15355 [oprM]
* blaOXA -| beta-Lactam antibiotics
* beta-Lactam antibiotics -| FW415_08825 [mrcA]; mrdA; FW415_23965 [ftsI]; the complex of FW415_01710 [acrB] group + FW415_01705 [acrA] group + FW415_00885 [tolC] group (FW415_00885 [tolC], FW415_01715 [tolC], FW415_03905 [tolC], FW415_05250 [tolC], FW415_05855 [tolC], FW415_07010 [tolC], FW415_13730 [tolC], FW415_17150 [tolC], FW415_17170 [tolC], FW415_18275 [tolC], FW415_13295 [oprM], FW415_15355 [oprM])
* beta-Lactam antibiotics -> FW415_09375 [blaR1] group (FW415_09375 [blaR1], FW415_10890 [blaR1], FW415_13040 [blaR1], FW415_23055 [blaR1])
* FW415_09375 [blaR1] group -| FW415_09380 [blaI] group
* bla -| beta-Lactam antibiotics

Genes:
* FW415_04705: serine hydrolase [K01207; EC 3.2.1.52]
* FW415_09375: TonB family protein [K02172]
* FW415_10890: T9SS type A sorting domain-containing protein [K02172]
* FW415_13040: M48 family metalloprotease [K02172]
* FW415_23055: M56 family metallopeptidase [K02172]
* FW415_09380: BlaI/MecI/CopY family transcriptional regulator [K02171]
* FW415_10885: BlaI/MecI/CopY family transcriptional regulator [K02171]
* FW415_13045: BlaI/MecI/CopY family transcriptional regulator [K02171]
* FW415_23050: BlaI/MecI/CopY family transcriptional regulator [K02171]
* bla (FW415_06440): class A beta-lactamase, subclass A2 [K17836; EC 3.5.2.6]
* FW415_17165: TetR/AcrR family transcriptional regulator [K18136]
* FW415_01705: efflux RND transporter periplasmic adaptor subunit [K03585]
* FW415_03900: efflux RND transporter periplasmic adaptor subunit [K03585]
* FW415_05865: efflux RND transporter periplasmic adaptor subunit [K03585]
* FW415_13285: efflux RND transporter periplasmic adaptor subunit [K03585]
* FW415_15345: efflux RND transporter periplasmic adaptor subunit [K03585]
* FW415_17160: efflux RND transporter periplasmic adaptor subunit [K03585]
* FW415_17175: efflux RND transporter periplasmic adaptor subunit [K03585]
* FW415_18280: efflux RND transporter periplasmic adaptor subunit [K03585]
* FW415_01710: efflux RND transporter permease subunit [K18138]
* FW415_03895: efflux RND transporter permease subunit [K18138]
* FW415_05860: efflux RND transporter permease subunit [K18138]
* FW415_13290: efflux RND transporter permease subunit [K18138]
* FW415_15350: efflux RND transporter permease subunit [K18138]
* FW415_17155: efflux RND transporter permease subunit [K18138]
* FW415_17180: multidrug efflux RND transporter permease subunit [K18138]
* FW415_18285: efflux RND transporter permease subunit [K18138]
* FW415_13295: efflux transporter outer membrane subunit [K18139]
* FW415_15355: efflux transporter outer membrane subunit [K18139]
* FW415_00885: TolC family protein [K12340]
* FW415_01715: TolC family protein [K12340]
* FW415_03905: TolC family protein [K12340]
* FW415_05250: TolC family protein [K12340]
* FW415_05855: TolC family protein [K12340]
* FW415_07010: TolC family protein [K12340]
* FW415_13730: TolC family protein [K12340]
* FW415_17150: TolC family protein [K12340]
* FW415_17170: TolC family protein [K12340]
* FW415_18275: TolC family protein [K12340]
* FW415_08825: penicillin-binding protein [K05366; EC 2.4.99.28, 3.4.16.4]
* mrdA (FW415_06480): penicillin-binding protein 2 [K05515; EC 3.4.16.4]
* FW415_23965: transpeptidase family protein [K03587; EC 3.4.16.4]
* blaOXA (FW415_05005): class D beta-lactamase [K17838; EC 3.5.2.6]

Name of this pathway: beta-Lactam resistance - Chitinophaga sp. XS-30
KEGG pathway chit01501
Class: Human Diseases > Drug resistance: antimicrobial

The beta-lactam antibiotics are the most widely used group of antibiotics, which exert their effect by interfering with the structural crosslinking of peptidoglycans in bacterial cell walls. Over the past decades, a rapid increase in the number of beta-lactam-resistant clinical isolates is observed. Bacterial resistance to beta-lactam antibiotics can be achieved by any of the following strategies: producing inactivating enzymes called beta-lactamases, altering the beta-lactam targets of penicillin-binding proteins (PBPs), reducing transport of beta-lactams into the periplasmic space via changes in porins, and using the mechanisms for exclusion of beta-lactams by way of efflux pumps. Resistance may result from intrinsic properties of organisms, through gene mutations, and through plasmid- and transposon-specified genes.

Modules complete in this genome:
* beta-Lactam resistance, Bla system (M00627)
